Listeria_monocytogenes_FSL_R2_561 (opencobra/cobratoolbox): Heme synthesis
Organism: Listeria monocytogenes
10 reactions and 11 genes.

- L-Glutamate 1-semialdehyde ⇌ 5-Amino-4-oxopentanoate in the cytosol. glutamate-1-semialdehyde aminotransferase (EC 5.4.3.8), encoded by 393126.8.peg.1633 or 393126.8.peg.1768.
- 2 5-Amino-4-oxopentanoate → 2 H2O + H+ + Porphobilinogen in the cytosol. porphobilinogen synthase (EC 4.2.1.24), encoded by 393126.8.peg.1634.
- H2O + 4 Porphobilinogen → 4 Ammonium + Hydroxymethylbilane in the cytosol. hydroxymethylbilane synthase (EC 2.5.1.61, 4.3.1.8), encoded by 393126.8.peg.1636.
- Hydroxymethylbilane → H2O + Uroporphyrinogen III in the cytosol. uroporphyrinogen-III synthase (EC 4.2.1.75), encoded by 393126.8.peg.1214 or 393126.8.peg.1635.
- 4 H+ + Uroporphyrinogen III → 4 CO2 + Coproporphyrinogen III in the cytosol. uroporphyrinogen decarboxylase (uroporphyrinogen III) (EC 4.1.1.37), encoded by 393126.8.peg.2301.
- 2 H+ + O2 + Coproporphyrinogen III → 2 H2O + 2 CO2 + Protoporphyrinogen IX in the cytosol. coproporphyrinogen oxidase (O2 required) (EC 1.3.3.3), encoded by 393126.8.peg.1555.
- 3 O2 + 2 Protoporphyrinogen IX → 6 H2O + 2 Protoporphyrin in the cytosol. protoporphyrin hydrolase, encoded by 393126.8.peg.909.
- Fe2+ + Protoporphyrin → 2 H+ + Protoheme in the cytosol. Ferrochelatase, cytosol, encoded by 393126.8.peg.2300.
- H2O + Protoheme + Farnesyl diphosphate → Diphosphate + Heme O in the cytosol. Heme O synthase (EC 2.5.1.-), encoded by 393126.8.peg.2143.
- 4 H+ + UroporphyrinogenI → 4 CO2 + Coproporphyrinogen I in the cytosol. uroporphyrinogen decarboxylase (uroporphyrinogen I), encoded by 393126.8.peg.2301.